Glutathione metabolism in Lactiplantibacillus plantarum
Subsystem of Lactobacillus plantarum strain DSM 20246 (Tjmoutinho/Lactobacillus), a genome-scale metabolic model of Lactiplantibacillus plantarum. It holds 5 reactions and 5 genes.
The model file names no subsystems; reactions are grouped by the subsystem or pathway that their identifiers have in BiGG, VMH, KEGG or MetaCyc, so a group may be only a fragment of its pathway.

1. L-cysteinylglycine dipeptidase, EC 3.4.11.1, 3.4.11.2, 3.4.11.23
   H2O + Cys-Gly <-> Glycine + L-Cysteine  (cytosol)
   Genes: 1590_._346_._peg_._2425 or 1590_._346_._peg_._133

2. gamma-L-Glutamyl-L-cysteine:glycine ligase (ADP-forming), EC 6.3.2.3
   ATP + Glycine + gamma-Glutamylcysteine -> ADP + Phosphate + GSH + H+  (cytosol)
   Genes: 1590_._346_._peg_._2116

3. Glutathione:hydrogen-peroxide oxidoreductase, EC 1.11.1.9
   H2O2 + 2 GSH -> 2 H2O + Oxidized glutathione  (cytosol)
   Genes: 1590_._346_._peg_._2400 or 1590_._346_._peg_._2400

4. Thiosulfate:thiol sulfurtransferase, EC 2.8.1.3
   2 GSH + H2S2O3 <-> H+ + Sulfite + Oxidized glutathione + H2S  (cytosol)
   Genes: 1590_._346_._peg_._1062

5. L-Glutamate:L-cysteine gamma-ligase (ADP-forming), EC 6.3.2.2
   ATP + L-Glutamate + L-Cysteine -> ADP + Phosphate + H+ + gamma-Glutamylcysteine  (cytosol)
   Genes: 1590_._346_._peg_._2116